One subsystem of modelJoint_HS_ALL_c400 (opencobra/cobratoolbox), a genome-scale metabolic model of Bacteroides thetaiotaomicron VPI-5482: 13 reactions and 9 genes.

1. CDP-Diacylglycerol pyrophosphatase Hp specific
   HPcdpdag_HP + HPh2o → HPcmp + 2 HPh + HPpa_Hp  (cytosol)
   Genes: HP0871

2. ethanolamine phosphotransferase
   HPcmp + HPh + HPpe_HP ⇌ HP12dgr_HP + HPcdpea  (cytosol)

3. Diacylglycerol kinase Hp specific
   HP12dgr_HP + HPatp → HPadp + HPh + HPpa_Hp  (cytosol)
   Genes: HP0700

4. CDP-Diacylglycerol synthetase Hp specific
   HPctp + HPh + HPpa_Hp ⇌ HPcdpdag_HP + HPppi  (cytosol)
   Genes: HP0215

5. Phosphatidylglycerol synthase Hp specific
   HPcdpdag_HP + HPglyc3p ⇌ HPcmp + HPh + HPpgp_HP  (cytosol)
   Genes: HP1016

6. Phosphatidylserine synthase Hp specific
   HPcdpdag_HP + HPser-L ⇌ HPcmp + HPh + HPps_HP  (cytosol)
   Genes: HP1071

7. glycerol-3-phosphate dehydrogenase (NAD)
   HPglyc3p + HPnad ⇌ HPdhap + HPh + HPnadh  (cytosol)
   Genes: HP0961

8. glycerol-3-phosphate dehydrogenase (NADP)
   HPglyc3p + HPnadp ⇌ HPdhap + HPh + HPnadph  (cytosol)
   Genes: HP0961

9. Phosphatidylserine decarboxylase Hp specific
   HPh + HPps_HP → HPco2 + HPpe_HP  (cytosol)
   Genes: HP1357

10. Phosphatidylglycerol phosphate phosphatase Hp specific
   HPh2o + HPpgp_HP → HPpg_HP + HPpi  (cytosol)
   Genes: HP0737

11. Cardiolipin Synthase (Hpi)
   2 HPpg_HP ⇌ HPclpn_HP + HPglyc  (cytosol)

12. glycerol kinase
   HPatp + HPglyc → HPadp + HPglyc3p + HPh  (cytosol)

13. Phosphatidic acid synthase Hp specific
   HPc190cACP + HPglyc3p + HPmyrsACP → 2 HPACP + HPpa_Hp  (cytosol)
   Genes: HP1348

Genes: HP0871, HP0700, HP0215, HP0961, HP1348, HP0737, HP1016, HP1357, HP1071

Subsystem: Glycerolipid Synthesis